Xenobiotics metabolism in Bacillus cereus HuA2 4
Subsystem of AGORA2 Bacillus cereus HuA2 4, a genome-scale metabolic model of Bacillus cereus HuA2 4, version 2.01. It holds 44 reactions and 54 genes.

1. alcophosphamide:NAD+ oxidoreductase (APOR)
   Aldophosphamide + H+ + NADH <=> Alcophosphamide + NAD+  (cytosol)
   Genes: WP_002140691.1 or WP_002142740.1 or IG7_RS20525 or IG7_RS12465 or WP_002142609.1 or WP_002141979.1 or IG7_RS10450 or WP_002141613.1

2. benzene-1,4-dicarboxylate, NADH:oxygen oxidoreductase (BDCOR)
   1,4-Benzenedicarboxylic acid + H+ + NADH + O2 => (3S,4R)-3,4-Dihydroxycyclohexa-1,5-diene-1,4-dicarboxylate + NAD+  (cytosol)
   Genes: WP_002126349.1

3. 2-carboxybenzaldehyde dehydrogenase (CBZALDDH)
   H2O + NAD+ + o-Formylbenzoic acid <=> 2 H+ + NADH + Phthalate  (cytosol)
   Genes: WP_002141744.1 or IG7_RS11175 or WP_002014577.1 or IG7_RS17400

4. Cyclohexylamine:oxygen oxidoreductase (deaminating) (CHAOR)
   Cyclohexylamine + H2O + O2 => Cyclohexanone + Hydrogen peroxide + Ammonium  (cytosol)
   Genes: WP_002067402.1 or IG7_RS20830

5. cyclohexane-1,2-dione acylhydrolase (decyclizing) (CHDAH)
   6-Oxohexanoate + H+ <=> Cyclohexan-1,2-dione + H2O  (cytosol)
   Genes: WP_002140160.1 or IG7_RS00785

6. Acetyl-CoA:chloramphenicol O3-acetyltransferase (CHLAT)
   Acetyl-CoA + Chloramphenicol <=> Chloramphenicol 3-acetate + CoA  (cytosol)
   Genes: WP_002143455.1 or IG7_RS22260

7. cis-3-Chloro-2-propene-1-ol:NAD+ oxidoreductase (CLPOR)
   cis-3-Chloro-2-propene-1-ol + NAD+ <=> cis-3-Chloroallyl aldehyde + H+ + NADH  (cytosol)
   Genes: WP_002142609.1 or IG7_RS20525 or WP_002142740.1 or IG7_RS12465 or WP_002140691.1 or WP_002141613.1 or IG7_RS10450 or WP_002141979.1

8. Cyromazine hydrolase (CMZNH)
   Cyclopropylmelamine + H2O + H+ <=> N-Cyclopropylammeline + Ammonium  (cytosol)
   Genes: IG7_RS20315

9. N-Cyclopropylammeline Hydrolase (CPAMLNH)
   N-Cyclopropylammeline + H2O + H+ <=> N-Cyclopropylammelide + Ammonium  (cytosol)
   Genes: IG7_RS20315

10. N-Cyclopropylammelide Hydrolase (CPALDH)
   N-Cyclopropylammelide + H2O + H+ <=> Cyanuric acid + Cyclopropylamine  (cytosol)
   Genes: IG7_RS20315

11. Cephalosporin-C acetylhdrolase (CSPRNAH)
   Cephalosporin C + H2O <=> Acetate + Deacetylcephalosporin C + H+  (cytosol)
   Genes: WP_002142385.1

12. Malonyl-CoA:3,4-dichloroaniline N-malonyltransferase (DCAMT)
   3,4-Dichloroaniline + Malonyl-CoA <=> N-(3,4-Dichlorophenyl)-malonamate + CoA  (cytosol)
   Genes: IG7_RS15920

13. Dichloromethane chloride-lyase (chloride-hydrolysing) (DCMTHCL)
   Dichloromethane + H2O <=> 2 Hydrochloric Acid + formaldehyde  (cytosol)
   Genes: IG7_RS05280

14. formaldehyde:NAD+ oxidoreductase (mycothiol-formylating) (FALDOR)
   formaldehyde + Mycothiol + NAD+ <=> H+ + NADH + S-Formylmycothiol  (cytosol)
   Genes: IG7_RS17400 or WP_002014577.1 or WP_002141744.1 or IG7_RS11175

15. 5,6-dihydro-5-fluorouracil amidohydrolase (DHFUAH)
   5,6-Dihydro-5-fluorouracil + H2O <=> alpha-Fluoro-beta-ureidopropionic acid + H+  (cytosol)
   Genes: IG7_RS26775 or IG7_RS15690 or IG7_RS08590 or IG7_RS12125 or IG7_RS10320

16. 5-deoxy-5-fluorocytidine aminohydrolase (DOFCAH)
   5-Deoxy-5-fluorocytidine + H2O + H+ <=> 5-Deoxy-5-fluorouridine + Ammonium  (cytosol)
   Genes: IG7_RS19620

17. S-adenosyl-L-methionine:erythromycin-D 3-O-methyltransferase (EMCNDMT)
   S-Adenosyl-L-homocysteine + Erythromycin B + H+ <=> S-Adenosyl-L-methionine + Erythromycin D  (cytosol)
   Genes: IG7_RS05330 or WP_002140846.1

18. S-adenosyl-L-methionine:erythromycin-C 3-O-methyltransferase (EMCNMT)
   S-Adenosyl-L-homocysteine + Erythromycin A + H+ <=> S-Adenosyl-L-methionine + Erythromycin C  (cytosol)
   Genes: IG7_RS05330 or WP_002140846.1

19. ATP:5-fluorodeoxyuridine 5-phosphotransferase (FDOUPT)
   5-Fluorodeoxyuridine + ATP <=> 5-Fluorodeoxyuridine monophosphate + ADP  (cytosol)
   Genes: WP_002030679.1

20. 5-fluorouridine monophosphate:diphosphate phospho-alpha-D-ribosyl-transferase (FUMNPRT)
   5-Fluorouracil + H+ + 5-Phospho-alpha-D-ribose 1-diphosphate <=> 5-Fluorouridine monophosphate + Diphosphate  (cytosol)
   Genes: IG7_RS01135 or WP_002124870.1

21. ATP:guanidinoethyyl-methyl-phosphate phosphotransferase (GEMPPT)
   ATP + Guanidinoethyl methyl phosphate <=> ADP + H+ + N-Phosphoguanidinoethyl methyl phosphate  (cytosol)
   Genes: IG7_RS18645

22. 2-hydroxybiphenyl-2-sulfinate sulfohydrolase (HBPSSH)
   H2O + 2-(2-Hydroxyphenyl)benzenesulfinate <=> 2-Hydroxybiphenyl + H+ + Sulfite  (cytosol)
   Genes: IG7_RS18750 or WP_002142990.1 or WP_002140237.1

23. Trichloroethanol:NAD+ Oxidoreductase (HMR_7038), EC 1.1.1.1
   Chloral Hydrate + H+ + NADH => Trichloroethanol + H2O + NAD+  (cytosol)
   Genes: WP_002142740.1 or IG7_RS20525 or IG7_RS12465 or WP_002142609.1 or WP_002140691.1 or WP_002141613.1 or IG7_RS10450 or WP_002141979.1
   KEGG R07105

24. 4-Hydroxymethylsalicylaldehyde: NAD+ Oxidoreductase (HMSALDOR)
   2-Hydroxy-4-hydroxymethyl-benzaldehyde + H2O + NAD+ <=> 4-Hydroxymethylsalicylate + 2 H+ + NADH  (cytosol)
   Genes: WP_002014577.1 or IG7_RS17400 or WP_002141744.1 or IG7_RS11175

25. 1-Hydroxy-2-naphthaldehyde: NAD+ Oxidoreductase (HNALDOR)
   1-Hydroxy-2-naphthaldehyde + H2O + NAD+ <=> 1-Hydroxy-2-naphthoate + 2 H+ + NADH  (cytosol)
   Genes: IG7_RS17400 or WP_002014577.1 or WP_002141744.1 or IG7_RS11175

26. 2-hydroxy-6-oxocyclohexane-1-carbonyl-CoA hydrolase (decyclizing) (HOCHCCOAH)
   6-Oxo-2-hydroxycyclohexane-1-carboxyl-CoA + H2O <=> 3-Hydroxypimelyl-CoA + H+  (cytosol)
   Genes: WP_002144139.1 or IG7_RS26895

27. 4-hydroxy-5-phenyltetrahydro-1,3-oxazin-2-one:NAD+ oxidoreductase (HPTHOOR)
   4-Hydroxy-5-phenyltetrahydro-1,3-oxazin-2-one + NAD+ <=> 5-Phenyl-1,3-oxazinane-2,4-dione + H+ + NADH  (cytosol)
   Genes: WP_002140691.1 or WP_002142609.1 or WP_002142740.1 or IG7_RS20525 or IG7_RS12465 or IG7_RS10450 or WP_002141979.1 or WP_002141613.1

28. 3-Isopropylbut-3-enoyl-CoA thioesterase (IPBET)
   3-Isopropylbut-3-enoyl-CoA + H2O <=> 3-Isopropylbut-3-enoic acid + CoA + 2 H+  (cytosol)
   Genes: WP_002144139.1 or IG7_RS26895

29. Isopenicillin N epimerase?è (IPNE)
   Isopenicillin N <=> Penicillin N  (cytosol)
   Genes: WP_002142093.1 or WP_002140559.1

30. 2-Ketocyclohexane-1-carboxyl-CoA Hydrolase (KCHCCOAH)
   2-Oxocyclohexane-1-carbonyl-CoA + H2O <=> 2 H+ + Pimeloyl-CoA  (cytosol)
   Genes: IG7_RS26895 or WP_002144139.1

31. ATP:5-methyldeoxycytidine-5-phosphate phosphotransferase (MDOCPPT)
   ATP + Deoxy-5-methylcytidylate <=> 5-Methyldeoxycytidine diphosphate + ADP  (cytosol)
   Genes: WP_002012233.1 or WP_002014544.1

32. 3-Methylsalicylaldehyde: NAD+ Oxidoreductase (MSALDOR)
   H2O + 2-Hydroxy-3-methylbenzaldehyde + NAD+ <=> 3-Methylsalicylate + 2 H+ + NADH  (cytosol)
   Genes: IG7_RS11175 or WP_002141744.1 or IG7_RS17400 or WP_002014577.1

33. 6-mercaptopurin:oxygen oxidoreductase (MTPOR)
   Thiopurine + 2 H2O + 2 O2 => 6-Thiourate + 2 Hydrogen peroxide  (cytosol)
   Genes: WP_002033560.1

34. 1-Naphthaldehyde: NAD+ Oxidoreductase (NPTHALDOR)
   1-Naphthaldehyde + H2O + NAD+ <=> alpha-Naphthoic acid + 2 H+ + NADH  (cytosol)
   Genes: WP_002014577.1 or IG7_RS17400 or WP_002141744.1 or IG7_RS11175

35. 2-Naphthaldehyde: NAD+ Oxidoreductase (NPTHLTOR)
   2-Naphthaldehyde + H2O + NAD+ <=> beta-Naphthoic acid + 2 H+ + NADH  (cytosol)
   Genes: WP_002014577.1 or IG7_RS17400 or WP_002141744.1 or IG7_RS11175

36. Penicillin hydrolase (PCNH)
   H2O + Penicillin <=> H+ + Penicilloic acid  (cytosol)
   Genes: IG7_RS10320 or IG7_RS15690 or IG7_RS12125 or IG7_RS08590 or IG7_RS26775

37. Penicillin G Hydrolase (PNCLNH)
   H2O + Penicillin G => Benzylpenicilloic acid + H+  (cytosol)
   Genes: IG7_RS10320 or IG7_RS12125 or IG7_RS15690 or IG7_RS08590 or IG7_RS26775

38. Paraoxon Hydrolase (POXNH)
   H2O + Paraoxon <=> 4-nitrophenolate + Diethylphosphoric acid + H+  (cytosol)
   Genes: IG7_RS05880 or WP_002140928.1

39. Parathion Hydrolase (PTHNH)
   H2O + Parathion <=> 4-nitrophenolate + Diethylthiophosphoric acid + H+  (cytosol)
   Genes: IG7_RS05880 or WP_002140928.1

40. 2-phenyl-1,3-propanediol monocarbamate:NAD+ oxidoreductase (PPDMCOR)
   2-Phenyl-1,3-propanediol monocarbamate + NAD+ <=> 3-Carbamoyl-2-phenylpropionaldehyde + H+ + NADH  (cytosol)
   Genes: WP_002141979.1 or IG7_RS10450 or WP_002141613.1 or WP_002140691.1 or WP_002142609.1 or IG7_RS20525 or WP_002142740.1 or IG7_RS12465

41. ATP:streptomycin 6-phosphotransferase (SMCNPT)
   ATP + Streptomycin <=> ADP + Streptomycin 6-phosphate  (cytosol)
   Genes: IG7_RS26060 or IG7_RS26065

42. trans-3-Chloro-2-propene-1-ol:NAD+ oxidoreductase (TCLPOR)
   NAD+ + trans-3-Chloro-2-propene-1-ol <=> H+ + NADH + trans-3-Chloroallyl aldehyde  (cytosol)
   Genes: WP_002140691.1 or IG7_RS20525 or WP_002142740.1 or IG7_RS12465 or WP_002142609.1 or IG7_RS10450 or WP_002141979.1 or WP_002141613.1

43. 6-thioinosine 5-monophosphate:NAD+ oxidoreductase (TIMNPOR)
   6-Thioinosine 5-monophosphate + H2O + NAD+ <=> 6-Thioxanthine 5-monophosphate + H+ + NADH  (cytosol)
   Genes: WP_002107266.1

44. ATP:viomycin O-phosphotransferase (VMCNPT)
   ATP + Viomycin <=> ADP + H+ + O-Phosphoviomycin  (cytosol)
   Genes: WP_002140373.1 or IG7_RS20195 or WP_002143170.1 or WP_002010051.1